One subsystem of Model Exported from COBRA Toolbox (emilpaulitz/PCM), a genome-scale metabolic model of an organism or community that the file does not name: 4 reactions.

1. L-asparagine amidohydrolase, EC 3.5.1.1, 3.5.1.38, 3.5.5.4
   H2O, water + L-Asparagine + 0.447846 prot_standard => Aspartate + Ammonia  (chloroplast)
   Note: Evidence and GPR from Uniprot or BRENDA

2. L-asparagine hydro-lyase (3-cyanoalanine-forming), EC 3.5.5.4, 4.2.1.65
   H2O, water + 3-Cyano-L-alanine + 0.447846 prot_standard => L-Asparagine  (chloroplast)
   Note: Evidence and GPR from Uniprot or BRENDA

3. L-cysteine hydrogen-sulfide-lyase (adding HCN), EC 4.4.1.9
   Cysteine + Hydrogen cyanide + 0.447846 prot_standard => H+, proton + 3-Cyano-L-alanine + Hydrosulfide  (chloroplast)
   Note: Evidence and GPR from Uniprot or BRENDA

4. L-cysteine hydrogen-sulfide-lyase (adding HCN) (reversible), EC 4.4.1.9
   H+, proton + 3-Cyano-L-alanine + Hydrosulfide + 0.447846 prot_standard => Cysteine + Hydrogen cyanide  (chloroplast)
   Note: Evidence and GPR from Uniprot or BRENDA

Subsystem: Cyanoamino acid metabolism